AGORA2 Escherichia coli 99 0839: Glycerophospholipid metabolism (part 1 of 2)
Organism: Escherichia coli 99 0839
205 reactions and 76 genes.

1. 2-Acyl-1-(1-alkenyl)-sn-glycero-3-phosphate hydrolase
   2-Acyl-1-(1-Alkenyl)-Sn-Glycero-3-Phosphate + H2O <=> 1-Alkenyl-2-acylglycerol + 2 H+ + phosphate  (cytosol)
   Genes: WP_001302045.1

2. CDPcholine:1-alkenyl-2-acylglycerol cholinephosphotransferase
   1-Alkenyl-2-acylglycerol + CDPcholine <=> Choline plasmalogen + CMP + H+  (cytosol)
   Genes: WP_001295633.1

3. Acetyl-CoA:1-alkyl-sn-glycero-3-phosphate 2-O-acetyltransferase
   1-alkyl-sn-glycerol 3-phosphate(1-) + Acetyl-CoA + H+ <=> 2-Acetyl-1-alkyl-sn-glycero-3-phosphate + CoA  (cytosol)
   Genes: WP_000989419.1 or BC42_RS13490

4. 14-methyl-hexa-decanoyl-ACP[acyl-carrier-protein] transferase, EC 2.3.1.180
   14-methyl-hexa-decanoyl-ACP + CoA <=> acyl carrier protein + fa12coa,Anteiso-C17:0 CoA Anteisoheptadecanoyl-CoA  (cytosol)
   Genes: BC42_RS27625 or BC42_RS16775 or BC42_RS17520

5. 2-methylbutanoyl-CoA[acyl-carrier-protein] transferase, EC 2.3.1.180
   2-methylbutanoyl-CoA(4-) + acyl carrier protein <=> 2-methylbutanoyl-ACP,2-methylbutyryl-ACP + CoA  (cytosol)
   Genes: BC42_RS27625 or BC42_RS16775 or BC42_RS17520

6. 12-methyl-tetra-decanoyl-ACP[acyl-carrier-protein] transferase, EC 2.3.1.180
   12-methyl-tetra-decanoyl-ACP + CoA <=> acyl carrier protein + fa4coa,Anteiso-C15:0 CoA Anteisopentadecanoyl-CoA  (cytosol)
   Genes: BC42_RS17520 or BC42_RS27625 or BC42_RS16775

7. 2-methylpropionyl-CoA[acyl-carrier-protein] transferase, EC 2.3.1.180
   acyl carrier protein + isobutyryl-CoA(4-) <=> 2-methylpropionyl-ACP,isobutyryl-ACP + CoA  (cytosol)
   Genes: BC42_RS17520 or BC42_RS16775 or BC42_RS27625

8. 14-methyl-pentadecanoyl-ACP[acyl-carrier-protein] transferase, EC 2.3.1.180
   14-methyl-pentadecanoyl-ACP + CoA <=> acyl carrier protein + fa6coa,Iso-C16:0 CoA Isohexadecanoyl-CoA  (cytosol)
   Genes: BC42_RS16775 or BC42_RS27625 or BC42_RS17520

9. 15-methyl-hexa-decanoyl-ACP[acyl-carrier-protein] transferase, EC 2.3.1.180
   15-methyl-hexa-decanoyl-ACP + CoA <=> acyl carrier protein + fa11coa, Iso-C17:0 CoA Isoheptadecanoyl-CoA  (cytosol)
   Genes: BC42_RS17520 or BC42_RS27625 or BC42_RS16775

10. 13-methyl-tetra-decanoyl-ACP[acyl-carrier-protein] transferase, EC 2.3.1.180
   13-methyl-tetra-decanoyl-ACP + CoA <=> acyl carrier protein + fa3coa,Iso-C15:0 CoA Isopentadecanoyl-CoA  (cytosol)
   Genes: BC42_RS27625 or BC42_RS16775 or BC42_RS17520

11. 12-methyl-tridecanoyl-ACP[acyl-carrier-protein] transferase, EC 2.3.1.180
   12-methyl-tridecanoyl-ACP + CoA <=> acyl carrier protein + fa1coa,Iso-C14:0 CoA Isotetradecanoyl-CoA  (cytosol)
   Genes: BC42_RS17520 or BC42_RS27625 or BC42_RS16775

12. 3-methylbutanoyl-CoA[acyl-carrier-protein] transferase, EC 2.3.1.180
   acyl carrier protein + Isovaleryl-CoA <=> 3-methylbutanoyl-ACP,isovaleryl-ACP + CoA  (cytosol)
   Genes: BC42_RS16775 or BC42_RS27625 or BC42_RS17520

13. hexadecanoyl-ACP[acyl-carrier-protein] transferase, EC 2.3.1.180
   CoA + Palmitoyl-ACP (n-C16:0ACP) <=> acyl carrier protein + Palmitoyl-CoA (n-C16:0CoA)  (cytosol)
   Genes: BC42_RS17520 or BC42_RS27625 or BC42_RS16775

14. stearyl-ACP[acyl-carrier-protein] transferase, EC 2.3.1.180
   CoA + Octadecanoyl-ACP (n-C18:0ACP) <=> acyl carrier protein + Stearoyl-CoA (n-C18:0CoA)  (cytosol)
   Genes: BC42_RS17520 or BC42_RS27625 or BC42_RS16775

15. tetradecanoyl-ACP[acyl-carrier-protein] transferase, EC 2.3.1.180
   CoA + Myristoyl-ACP (n-C14:0ACP) <=> acyl carrier protein + Tetradecanoyl-CoA (n-C14:0CoA)  (cytosol)
   Genes: BC42_RS16775 or BC42_RS27625 or BC42_RS17520

16. myristoyl-1-acylglycerol-3-phosphate O-acyltransferase, EC 2.3.1.51
   1-tetradecanoyl-sn-glycerol 3-phosphate + Tetradecanoyl-CoA (n-C14:0CoA) => CoA + 1,2-ditetradecanoyl-sn-glycerol 3-phosphate  (cytosol)
   Genes: BC42_RS07010 or WP_000965712.1

17. CDP-diacylglycerol synthetase (n-C14:0), EC 2.7.7.41
   CTP + H+ + 1,2-ditetradecanoyl-sn-glycerol 3-phosphate => CDP-1,2-ditetradecanoylglycerol + Diphosphate  (cytosol)
   Genes: WP_000890958.1 or WP_000922446.1 or BC42_RS22150 or BC42_RS14995

18. CDP-Diacylglycerol pyrophostatase (n-C14:0), EC 3.6.1.26
   CDP-1,2-ditetradecanoylglycerol + H2O => CMP + 2 H+ + 1,2-ditetradecanoyl-sn-glycerol 3-phosphate  (cytosol)
   Genes: BC42_RS02510 or WP_000708998.1

19. Phosphatidylglycerol synthase (n-C14:0), EC 2.7.8.5
   CDP-1,2-ditetradecanoylglycerol + Glycerol 3-phosphate => CMP + H+ + Phosphatidylglycerophosphate (ditetradecanoyl, n-C14:0)  (cytosol)
   Genes: WP_001160187.1 or BC42_RS15000 or BC42_RS12405

20. phosphatidylglycerol phosphate phosphatase (n-C14:0), EC 3.1.3.27
   H2O + Phosphatidylglycerophosphate (ditetradecanoyl, n-C14:0) => Phosphatidylglycerol (ditetradecanoyl, n-C14:0) + phosphate  (cytosol)
   Genes: (WP_000154043.1 or BC42_RS20750) or (WP_001256538.1 or BC42_RS15430)

21. myristoyl-cardiolipin synthase, EC 2.7.8.-
   2 Phosphatidylglycerol (ditetradecanoyl, n-C14:0) <=> cardiolipin (tetratetradecanoyl, n-C14:0) + Glycerol  (cytosol)
   Genes: BC42_RS18960 or BC42_RS15720

22. palmitoyl-cardiolipin synthase, EC 2.7.8.-
   2 Phosphatidylglycerol (dihexadecanoyl, n-C16:0) <=> cardiolipin (tetrahexadecanoyl, n-C16:0) + Glycerol  (cytosol)
   Genes: BC42_RS18960 or BC42_RS15720

23. stearoyl-cardiolipin synthase, EC 2.7.8.-
   2 Phosphatidylglycerol (dioctadecanoyl, n-C18:0) <=> cardiolipin (tetraoctadecanoyl, n-C18:0) + Glycerol  (cytosol)
   Genes: BC42_RS18960 or BC42_RS15720

24. anteisopentadecanoyl-cardiolipin synthase, EC 2.7.8.-
   2 Phosphatidylglycerol (12-methyl-tetradecanoyl, anteiso-C15) <=> cardiolipin (12-methyl-tetradecanoyl, anteiso-C15) + Glycerol  (cytosol)
   Genes: BC42_RS18960 or BC42_RS15720

25. anteisoheptadecanoyl-cardiolipin synthase, EC 2.7.8.-
   2 Phosphatidylglycerol (14-methyl-hexadecanoyl, anteiso-C17) <=> cardiolipin (14-methyl-hexadecanoyl, anteiso-C17) + Glycerol  (cytosol)
   Genes: BC42_RS18960 or BC42_RS15720

26. isotetradecanoyl-cardiolipin synthase, EC 2.7.8.-
   2 Phosphatidylglycerol (12-methyltridecanoyl, iso-C14) <=> cardiolipin (12-methyl-tridecanoyl, iso-C14) + Glycerol  (cytosol)
   Genes: BC42_RS18960 or BC42_RS15720

27. isopentadecanoyl-cardiolipin synthase, EC 2.7.8.-
   2 Phosphatidylglycerol (13-methyltetradecanoyl, iso-C15) <=> cardiolipin (13-methyl-tetradecanoyl, iso-C15) + Glycerol  (cytosol)
   Genes: BC42_RS15720 or BC42_RS18960

28. isohexadecanoyl-cardiolipin synthase, EC 2.7.8.-
   2 Phosphatidylglycerol (14-methylpentadecanoyl, iso-C16) <=> cardiolipin (14-methyl-pentadecanoyl, iso-C16) + Glycerol  (cytosol)
   Genes: BC42_RS18960 or BC42_RS15720

29. isoheptadecanoyl-cardiolipin synthase, EC 2.7.8.-
   2 Phosphatidylglycerol (15-methyl-hexadecanoyl, iso-C17) <=> cardiolipin (15-methyl-hexadecanoyl, iso-C17) + Glycerol  (cytosol)
   Genes: BC42_RS15720 or BC42_RS18960

30. Glycerol dehydrogenase, EC 1.1.1.6
   Glycerol + NAD+ => glycerone + H+ + NADH  (cytosol)
   Genes: (WP_000374012.1 or BC42_RS19940 or BC42_RS02365) or (WP_000374012.1 or BC42_RS19940 or BC42_RS02365)

31. Glycerol Kinase, EC 2.7.1.30
   ATP + Glycerol => ADP + Glycerol 3-phosphate + H+  (cytosol)
   Genes: WP_000136788.1 or BC42_RS02470

32. glycerol-3-phosphate acyltransferase (C12:0), EC 2.3.1.15
   Dodecanoyl-ACP (n-C12:0ACP) + Glycerol 3-phosphate => 1-acyl-sn-glycerol 3-phosphate(2-) + acyl carrier protein  (cytosol)
   Genes: (WP_001272796.1 or BC42_RS02055) or (BC42_RS16785 and BC42_RS06825)

33. 1-tetradecanoyl-sn-glycerol 3-phosphate O-acyltransferase (n-C12:0), EC 2.3.1.51
   1-acyl-sn-glycerol 3-phosphate(2-) + Dodecanoyl-ACP (n-C12:0ACP) => acyl carrier protein + 1,2-didodecanoyl-sn-glycerol 3-phosphate  (cytosol)
   Genes: WP_000965712.1 or BC42_RS07010

34. CDP-diacylglycerol synthetase (n-C12:0), EC 2.7.7.41
   CTP + H+ + 1,2-didodecanoyl-sn-glycerol 3-phosphate => CDP-1,2-didodecanoylglycerol + Diphosphate  (cytosol)
   Genes: WP_000890958.1 or WP_000922446.1 or BC42_RS22150 or BC42_RS14995

35. CDP-Diacylglycerol pyrophostatase (n-C12:0), EC 3.6.1.26
   CDP-1,2-didodecanoylglycerol + H2O => CMP + 2 H+ + 1,2-didodecanoyl-sn-glycerol 3-phosphate  (cytosol)
   Genes: BC42_RS02510 or WP_000708998.1

36. Phosphatidylglycerol synthase (n-C12:0), EC 2.7.8.5
   CDP-1,2-didodecanoylglycerol + Glycerol 3-phosphate => CMP + H+ + Phosphatidylglycerophosphate (didodecanoyl, n-C12:0)  (cytosol)
   Genes: BC42_RS15000 or WP_001160187.1 or BC42_RS12405

37. phosphatidylglycerol phosphate phosphatase (n-C14:0), EC 3.1.3.27
   H2O + Phosphatidylglycerophosphate (didodecanoyl, n-C12:0) => Phosphatidylglycerol (didodecanoyl, n-C12:0) + phosphate  (cytosol)
   Genes: (WP_000154043.1 or BC42_RS20750) or (WP_001256538.1 or BC42_RS15430)

38. Phosphatidylserine syntase (n-C12:0), EC 2.7.8.8
   CDP-1,2-didodecanoylglycerol + L-serine => CMP + H+ + phosphatidylserine (didodecanoyl, n-C12:0)  (cytosol)
   Genes: BC42_RS08685

39. Phosphatidylserine decarboxylase (n-C12:0), EC 4.1.1.65
   H+ + phosphatidylserine (didodecanoyl, n-C12:0) => CO2 + phosphatidylethanolamine (didodecanoyl, n-C12:0)  (cytosol)
   Genes: BC42_RS01175

40. Lysophospholipase L1 (2-acylglycerophosphotidate, n-C12:0), EC 3.1.1.5
   1-acyl-sn-glycerol 3-phosphate(2-) + H2O => laurate + Glycerol 3-phosphate + H+  (cytosol)
   Genes: BC42_RS02945 or WP_000487652.1

41. glycerol-3-phosphate acyltransferase (C14:0), EC 2.3.1.15
   Glycerol 3-phosphate + Myristoyl-ACP (n-C14:0ACP) => 1-tetradecanoyl-sn-glycerol 3-phosphate + acyl carrier protein  (cytosol)
   Genes: (WP_001272796.1 or BC42_RS02055) or (BC42_RS16785 and BC42_RS06825)

42. 1-tetradecanoyl-sn-glycerol 3-phosphate O-acyltransferase (n-C14:0), EC 2.3.1.51
   1-tetradecanoyl-sn-glycerol 3-phosphate + Myristoyl-ACP (n-C14:0ACP) => acyl carrier protein + 1,2-ditetradecanoyl-sn-glycerol 3-phosphate  (cytosol)
   Genes: BC42_RS07010 or WP_000965712.1

43. Lysophospholipase L1 (2-acylglycerophosphotidate, n-C14:0), EC 3.1.1.5
   1-tetradecanoyl-sn-glycerol 3-phosphate + H2O => Glycerol 3-phosphate + H+ + tetradecanoate (n-C14:0)  (cytosol)
   Genes: WP_000487652.1 or BC42_RS02945

44. glycerol-3-phosphate acyltransferase (C14:1), EC 2.3.1.15
   Glycerol 3-phosphate + cis-tetradec-7-enoyl-[acyl-carrier protein] (n-C14:1) => 1-tetradec-7-enoyl-sn-glycerol 3-phosphate + acyl carrier protein  (cytosol)
   Genes: (BC42_RS02055 or WP_001272796.1) or (BC42_RS06825 and BC42_RS16785)

45. 1-tetradec-7-enoyl-sn-glycerol 3-phosphate O-acyltransferase (n-C14:1), EC 2.3.1.51
   1-tetradec-7-enoyl-sn-glycerol 3-phosphate + cis-tetradec-7-enoyl-[acyl-carrier protein] (n-C14:1) => acyl carrier protein + 1,2-ditetradec-7-enoyl-sn-glycerol 3-phosphate  (cytosol)
   Genes: BC42_RS07010 or WP_000965712.1

46. CDP-diacylglycerol synthetase (n-C14:1), EC 2.7.7.41
   CTP + H+ + 1,2-ditetradec-7-enoyl-sn-glycerol 3-phosphate => CDP-1,2-ditetradec-7-enoylglycerol + Diphosphate  (cytosol)
   Genes: BC42_RS22150 or BC42_RS14995 or WP_000890958.1 or WP_000922446.1

47. CDP-Diacylglycerol pyrophostatase (n-C14:1), EC 3.6.1.26
   CDP-1,2-ditetradec-7-enoylglycerol + H2O => CMP + 2 H+ + 1,2-ditetradec-7-enoyl-sn-glycerol 3-phosphate  (cytosol)
   Genes: WP_000708998.1 or BC42_RS02510

48. Phosphatidylglycerol synthase (n-C14:1), EC 2.7.8.5
   CDP-1,2-ditetradec-7-enoylglycerol + Glycerol 3-phosphate => CMP + H+ + Phosphatidylglycerophosphate (ditetradec-7-enoyl, n-C14:1)  (cytosol)
   Genes: WP_001160187.1 or BC42_RS15000 or BC42_RS12405

49. phosphatidylglycerol phosphate phosphatase (n-C14:1), EC 3.1.3.27
   H2O + Phosphatidylglycerophosphate (ditetradec-7-enoyl, n-C14:1) => Phosphatidylglycerol (ditetradec-7-enoyl, n-C14:1) + phosphate  (cytosol)
   Genes: (WP_000154043.1 or BC42_RS20750) or (WP_001256538.1 or BC42_RS15430)

50. Phosphatidylserine syntase (n-C14:1), EC 2.7.8.8
   CDP-1,2-ditetradec-7-enoylglycerol + L-serine => CMP + H+ + phosphatidylserine (ditetradec-7-enoyl, n-C14:1)  (cytosol)
   Genes: BC42_RS08685

51. Phosphatidylserine decarboxylase (n-C14:1), EC 4.1.1.65
   H+ + phosphatidylserine (ditetradec-7-enoyl, n-C14:1) => CO2 + phosphatidylethanolamine (ditetradec-7-enoyl, n-C14:1)  (cytosol)
   Genes: BC42_RS01175

52. Lysophospholipase L1 (2-acylglycerophosphotidate, n-C14:1), EC 3.1.1.5
   1-tetradec-7-enoyl-sn-glycerol 3-phosphate + H2O => Glycerol 3-phosphate + H+ + tetradecenoate (n-C14:1)  (cytosol)
   Genes: WP_000487652.1 or BC42_RS02945

53. glycerol-3-phosphate acyltransferase (C16:0), EC 2.3.1.15
   Glycerol 3-phosphate + Palmitoyl-ACP (n-C16:0ACP) => 1-hexadecanoyl-sn-glycerol 3-phosphate + acyl carrier protein  (cytosol)
   Genes: (BC42_RS02055 or WP_001272796.1) or (BC42_RS06825 and BC42_RS16785)

54. palmitoyl-1-acylglycerol-3-phosphate O-acyltransferase, EC 2.3.1.51
   1-hexadecanoyl-sn-glycerol 3-phosphate + Palmitoyl-CoA (n-C16:0CoA) => CoA + 1,2-dihexadecanoyl-sn-glycerol 3-phosphate  (cytosol)
   Genes: WP_000965712.1 or BC42_RS07010

55. CDP-diacylglycerol synthetase (n-C16:0), EC 2.7.7.41
   CTP + H+ + 1,2-dihexadecanoyl-sn-glycerol 3-phosphate => CDP-1,2-dihexadecanoylglycerol + Diphosphate  (cytosol)
   Genes: WP_000890958.1 or WP_000922446.1 or BC42_RS22150 or BC42_RS14995

56. CDP-Diacylglycerol pyrophostatase (n-C16:0), EC 3.6.1.26
   CDP-1,2-dihexadecanoylglycerol + H2O => CMP + 2 H+ + 1,2-dihexadecanoyl-sn-glycerol 3-phosphate  (cytosol)
   Genes: BC42_RS02510 or WP_000708998.1

57. Phosphatidylglycerol synthase (n-C16:0), EC 2.7.8.5
   CDP-1,2-dihexadecanoylglycerol + Glycerol 3-phosphate => CMP + H+ + Phosphatidylglycerophosphate (dihexadecanoyl, n-C16:0)  (cytosol)
   Genes: BC42_RS12405 or WP_001160187.1 or BC42_RS15000

58. phosphatidylglycerol phosphate phosphatase (n-C16:0), EC 3.1.3.27
   H2O + Phosphatidylglycerophosphate (dihexadecanoyl, n-C16:0) => Phosphatidylglycerol (dihexadecanoyl, n-C16:0) + phosphate  (cytosol)
   Genes: (WP_000154043.1 or BC42_RS20750) or (WP_001256538.1 or BC42_RS15430)

59. Phosphatidylserine syntase (n-C16:0), EC 2.7.8.8
   CDP-1,2-dihexadecanoylglycerol + L-serine => CMP + H+ + phosphatidylserine (dihexadecanoyl, n-C16:0)  (cytosol)
   Genes: BC42_RS08685

60. Phosphatidylserine decarboxylase (n-C16:0), EC 4.1.1.65
   H+ + phosphatidylserine (dihexadecanoyl, n-C16:0) => CO2 + phosphatidylethanolamine (dihexadecanoyl, n-C16:0)  (cytosol)
   Genes: BC42_RS01175

61. 1-hexadecanoyl-sn-glycerol 3-phosphate O-acyltransferase (n-C16:0), EC 2.3.1.51
   1-hexadecanoyl-sn-glycerol 3-phosphate + Palmitoyl-ACP (n-C16:0ACP) => acyl carrier protein + 1,2-dihexadecanoyl-sn-glycerol 3-phosphate  (cytosol)
   Genes: BC42_RS07010 or WP_000965712.1

62. Lysophospholipase L1 (2-acylglycerophosphotidate, n-C16:0), EC 3.1.1.5
   1-hexadecanoyl-sn-glycerol 3-phosphate + H2O => Glycerol 3-phosphate + H+ + Hexadecanoate (n-C16:0)  (cytosol)
   Genes: WP_000487652.1 or BC42_RS02945

63. glycerol-3-phosphate acyltransferase (C16:1), EC 2.3.1.15
   Glycerol 3-phosphate + cis-hexadec-9-enoyl-[acyl-carrier protein] (n-C16:1) => 1-hexadec-9-enoyl-sn-glycerol 3-phosphate + acyl carrier protein  (cytosol)
   Genes: (WP_001272796.1 or BC42_RS02055) or (BC42_RS06825 and BC42_RS16785)

64. 1-hexadec-7-enoyl-sn-glycerol 3-phosphate O-acyltransferase (n-C16:1), EC 2.3.1.51
   1-hexadec-9-enoyl-sn-glycerol 3-phosphate + cis-hexadec-9-enoyl-[acyl-carrier protein] (n-C16:1) => acyl carrier protein + 1,2-dihexadec-9-enoyl-sn-glycerol 3-phosphate  (cytosol)
   Genes: WP_000965712.1 or BC42_RS07010

65. CDP-diacylglycerol synthetase (n-C16:1), EC 2.7.7.41
   CTP + H+ + 1,2-dihexadec-9-enoyl-sn-glycerol 3-phosphate => CDP-1,2-dihexadec-9-enoylglycerol + Diphosphate  (cytosol)
   Genes: WP_000922446.1 or WP_000890958.1 or BC42_RS14995 or BC42_RS22150

66. CDP-Diacylglycerol pyrophostatase (n-C16:1), EC 3.6.1.26
   CDP-1,2-dihexadec-9-enoylglycerol + H2O => CMP + 2 H+ + 1,2-dihexadec-9-enoyl-sn-glycerol 3-phosphate  (cytosol)
   Genes: BC42_RS02510 or WP_000708998.1

67. Phosphatidylglycerol synthase (n-C16:1), EC 2.7.8.5
   CDP-1,2-dihexadec-9-enoylglycerol + Glycerol 3-phosphate => CMP + H+ + Phosphatidylglycerophosphate (dihexadec-9-enoyl, n-C16:1)  (cytosol)
   Genes: BC42_RS12405 or BC42_RS15000 or WP_001160187.1

68. phosphatidylglycerol phosphate phosphatase (n-C16:1), EC 3.1.3.27
   H2O + Phosphatidylglycerophosphate (dihexadec-9-enoyl, n-C16:1) => Phosphatidylglycerol (dihexadec-9-enoyl, n-C16:1) + phosphate  (cytosol)
   Genes: (BC42_RS20750 or WP_000154043.1) or (WP_001256538.1 or BC42_RS15430)

69. Phosphatidylserine syntase (n-C16:1), EC 2.7.8.8
   CDP-1,2-dihexadec-9-enoylglycerol + L-serine => CMP + H+ + phosphatidylserine (dihexadec-9-enoyl, n-C16:1)  (cytosol)
   Genes: BC42_RS08685

70. Phosphatidylserine decarboxylase (n-C16:1), EC 4.1.1.65
   H+ + phosphatidylserine (dihexadec-9-enoyl, n-C16:1) => CO2 + phosphatidylethanolamine (dihexadec-9enoyl, n-C16:1)  (cytosol)
   Genes: BC42_RS01175

71. Lysophospholipase L1 (2-acylglycerophosphotidate, n-C16:1), EC 3.1.1.5
   1-hexadec-9-enoyl-sn-glycerol 3-phosphate + H2O => Glycerol 3-phosphate + H+ + Hexadecenoate (n-C16:1)  (cytosol)
   Genes: BC42_RS02945 or WP_000487652.1

72. glycerol-3-phosphate acyltransferase (C18:0), EC 2.3.1.15
   Glycerol 3-phosphate + Octadecanoyl-ACP (n-C18:0ACP) => 1-octadecanoyl-sn-glycerol 3-phosphate + acyl carrier protein  (cytosol)
   Genes: (BC42_RS02055 or WP_001272796.1) or (BC42_RS06825 and BC42_RS16785)

73. stearoyl-1-acylglycerol-3-phosphate O-acyltransferase, EC 2.3.1.51
   1-octadecanoyl-sn-glycerol 3-phosphate + Stearoyl-CoA (n-C18:0CoA) => CoA + 1,2-dioctadecanoyl-sn-glycerol 3-phosphate  (cytosol)
   Genes: BC42_RS07010 or WP_000965712.1

74. CDP-diacylglycerol synthetase (n-C18:0), EC 2.7.7.41
   CTP + H+ + 1,2-dioctadecanoyl-sn-glycerol 3-phosphate => CDP-1,2-dioctadecanoylglycerol + Diphosphate  (cytosol)
   Genes: WP_000890958.1 or WP_000922446.1 or BC42_RS22150 or BC42_RS14995

75. CDP-Diacylglycerol pyrophostatase (n-C18:0), EC 3.6.1.26
   CDP-1,2-dioctadecanoylglycerol + H2O => CMP + 2 H+ + 1,2-dioctadecanoyl-sn-glycerol 3-phosphate  (cytosol)
   Genes: BC42_RS02510 or WP_000708998.1

76. Phosphatidylglycerol synthase (n-C18:0), EC 2.7.8.5
   CDP-1,2-dioctadecanoylglycerol + Glycerol 3-phosphate => CMP + H+ + Phosphatidylglycerophosphate (dioctadecanoyl, n-C18:0)  (cytosol)
   Genes: BC42_RS12405 or BC42_RS15000 or WP_001160187.1

77. phosphatidylglycerol phosphate phosphatase (n-C18:0), EC 3.1.3.27
   H2O + Phosphatidylglycerophosphate (dioctadecanoyl, n-C18:0) => Phosphatidylglycerol (dioctadecanoyl, n-C18:0) + phosphate  (cytosol)
   Genes: (WP_000154043.1 or BC42_RS20750) or (BC42_RS15430 or WP_001256538.1)

78. Phosphatidylserine syntase (n-C18:0), EC 2.7.8.8
   CDP-1,2-dioctadecanoylglycerol + L-serine => CMP + H+ + phosphatidylserine (dioctadecanoyl, n-C18:0)  (cytosol)
   Genes: BC42_RS08685

79. Phosphatidylserine decarboxylase (n-C18:0), EC 4.1.1.65
   H+ + phosphatidylserine (dioctadecanoyl, n-C18:0) => CO2 + phosphatidylethanolamine (dioctadecanoyl, n-C18:0)  (cytosol)
   Genes: BC42_RS01175

80. 1-octadecanoyl-sn-glycerol 3-phosphate O-acyltransferase (n-C18:0), EC 2.3.1.51
   1-octadecanoyl-sn-glycerol 3-phosphate + Octadecanoyl-ACP (n-C18:0ACP) => acyl carrier protein + 1,2-dioctadecanoyl-sn-glycerol 3-phosphate  (cytosol)
   Genes: WP_000965712.1 or BC42_RS07010

81. Lysophospholipase L1 (2-acylglycerophosphotidate, n-C18:0), EC 3.1.1.5
   1-octadecanoyl-sn-glycerol 3-phosphate + H2O => Glycerol 3-phosphate + H+ + octadecanoate (n-C18:0)  (cytosol)
   Genes: WP_000487652.1 or BC42_RS02945

82. glycerol-3-phosphate acyltransferase (C18:1), EC 2.3.1.15
   Glycerol 3-phosphate + cis-octadec-11-enoyl-[acyl-carrier protein] (n-C18:1) => 1-octadec-11-enoyl-sn-glycerol 3-phosphate + acyl carrier protein  (cytosol)
   Genes: (BC42_RS02055 or WP_001272796.1) or (BC42_RS06825 and BC42_RS16785)

83. 1-octadec-7-enoyl-sn-glycerol 3-phosphate O-acyltransferase (n-C18:1), EC 2.3.1.51
   1-octadec-11-enoyl-sn-glycerol 3-phosphate + cis-octadec-11-enoyl-[acyl-carrier protein] (n-C18:1) => acyl carrier protein + 1,2-dioctadec-11-enoyl-sn-glycerol 3-phosphate  (cytosol)
   Genes: BC42_RS07010 or WP_000965712.1

84. CDP-diacylglycerol synthetase (n-C18:1), EC 2.7.7.41
   CTP + H+ + 1,2-dioctadec-11-enoyl-sn-glycerol 3-phosphate => CDP-1,2-dioctadec-11-enoylglycerol + Diphosphate  (cytosol)
   Genes: BC42_RS22150 or BC42_RS14995 or WP_000890958.1 or WP_000922446.1

85. CDP-Diacylglycerol pyrophostatase (n-C18:1), EC 3.6.1.26
   CDP-1,2-dioctadec-11-enoylglycerol + H2O => CMP + 2 H+ + 1,2-dioctadec-11-enoyl-sn-glycerol 3-phosphate  (cytosol)
   Genes: BC42_RS02510 or WP_000708998.1

86. Phosphatidylglycerol synthase (n-C18:1), EC 2.7.8.5
   CDP-1,2-dioctadec-11-enoylglycerol + Glycerol 3-phosphate => CMP + H+ + Phosphatidylglycerophosphate (dioctadec-11-enoyl, n-C18:1)  (cytosol)
   Genes: BC42_RS15000 or WP_001160187.1 or BC42_RS12405

87. phosphatidylglycerol phosphate phosphatase (n-C18:1), EC 3.1.3.27
   H2O + Phosphatidylglycerophosphate (dioctadec-11-enoyl, n-C18:1) => Phosphatidylglycerol (dioctadec-11-enoyl, n-C18:1) + phosphate  (cytosol)
   Genes: (BC42_RS20750 or WP_000154043.1) or (BC42_RS15430 or WP_001256538.1)

88. Phosphatidylserine syntase (n-C18:1), EC 2.7.8.8
   CDP-1,2-dioctadec-11-enoylglycerol + L-serine => CMP + H+ + phosphatidylserine (dioctadec-11-enoyl, n-C18:1)  (cytosol)
   Genes: BC42_RS08685

89. Phosphatidylserine decarboxylase (n-C18:1), EC 4.1.1.65
   H+ + phosphatidylserine (dioctadec-11-enoyl, n-C18:1) => CO2 + phosphatidylethanolamine (dioctadec-11-enoyl, n-C18:1)  (cytosol)
   Genes: BC42_RS01175

90. Lysophospholipase L1 (2-acylglycerophosphotidate, n-C18:1), EC 3.1.1.5
   1-octadec-11-enoyl-sn-glycerol 3-phosphate + H2O => Glycerol 3-phosphate + H+ + octadecenoate (n-C18:1)  (cytosol)
   Genes: BC42_RS02945 or WP_000487652.1

91. anteisopentadecanoyl-glycerol-3-phosphate O-acyltransferase, EC 2.3.1.15
   fa4coa,Anteiso-C15:0 CoA Anteisopentadecanoyl-CoA + Glycerol 3-phosphate + H+ => 1-anteisopentadecanoyl-sn-glycerol 3-phosphate (12-methyl-tetradecanoyl, anteiso-C15) + CoA  (cytosol)
   Genes: (WP_001272796.1 or BC42_RS02055) or (BC42_RS16785 and BC42_RS06825)

92. anteisopentadecanoyl-1-acylglycerol-3-phosphate O-acyltransferase, EC 2.3.1.51
   1-anteisopentadecanoyl-sn-glycerol 3-phosphate (12-methyl-tetradecanoyl, anteiso-C15) + fa4coa,Anteiso-C15:0 CoA Anteisopentadecanoyl-CoA => CoA + H+ + 1,2-dianteisopentadecanoyl-sn-glycerol 3-phosphate (12-methyl-tetradecanoyl, anteiso-C15)  (cytosol)
   Genes: BC42_RS07010 or WP_000965712.1

93. anteisopentadecanoyl-phosphatidate cytidylyltransferase, EC 2.7.7.41
   CTP + H+ + 1,2-dianteisopentadecanoyl-sn-glycerol 3-phosphate (12-methyl-tetradecanoyl, anteiso-C15) => CDP-1,2-dianteisopentadecanoylglycerol (12-methyl-tetradecanoyl, anteiso-C15) + Diphosphate  (cytosol)
   Genes: BC42_RS14995 or BC42_RS22150 or WP_000922446.1 or WP_000890958.1

94. anteisopentadecanoyl-CDPdiacylglycerolsn-glycerol-3-phosphate 3-phosphatidyltransferase, EC 2.7.8.5
   CDP-1,2-dianteisopentadecanoylglycerol (12-methyl-tetradecanoyl, anteiso-C15) + Glycerol 3-phosphate => CMP + H+ + Phosphatidylglycerophosphate (12-methyl-tetradecanoyl, anteiso-C15)  (cytosol)
   Genes: WP_001160187.1 or BC42_RS15000 or BC42_RS12405

95. anteisopentadecanoyl-Phosphatidylglycerophosphate phosphohydrolase, EC 3.1.3.27
   H2O + Phosphatidylglycerophosphate (12-methyl-tetradecanoyl, anteiso-C15) => Phosphatidylglycerol (12-methyl-tetradecanoyl, anteiso-C15) + phosphate  (cytosol)
   Genes: (BC42_RS20750 or WP_000154043.1) or (WP_001256538.1 or BC42_RS15430)

96. anteisopentadecanoyl-CDPdiacylglycerol-serine O-phosphatidyltransferase, EC 2.7.8.8
   CDP-1,2-dianteisopentadecanoylglycerol (12-methyl-tetradecanoyl, anteiso-C15) + L-serine => CMP + H+ + Phosphatidylserine (12-methyl-tetradecanoyl, anteiso-C15)  (cytosol)
   Genes: BC42_RS08685

97. anteisopentadecanoyl-phosphatidylserine decarboxylase, EC 4.1.1.65
   H+ + Phosphatidylserine (12-methyl-tetradecanoyl, anteiso-C15) => CO2 + Phosphatidylethanolamine (12-methyl-tetradecanoyl, anteiso-C15)  (cytosol)
   Genes: BC42_RS01175

98. anteisoheptadecanoyl-glycerol-3-phosphate O-acyltransferase, EC 2.3.1.15
   fa12coa,Anteiso-C17:0 CoA Anteisoheptadecanoyl-CoA + Glycerol 3-phosphate => 1-anteisoheptadecanoyl-sn-glycerol 3-phosphate (14-methyl-hexadecanoyl, anteiso-C17) + CoA  (cytosol)
   Genes: (BC42_RS02055 or WP_001272796.1) or (BC42_RS06825 and BC42_RS16785)

99. anteisoheptadecanoyl-1-acylglycerol-3-phosphate O-acyltransferase, EC 2.3.1.51
   1-anteisoheptadecanoyl-sn-glycerol 3-phosphate (14-methyl-hexadecanoyl, anteiso-C17) + fa12coa,Anteiso-C17:0 CoA Anteisoheptadecanoyl-CoA => CoA + 1,2-dianteisoheptadecanoyl-sn-glycerol 3-phosphate (14-methyl-hexadecanoyl, anteiso-C17)  (cytosol)
   Genes: WP_000965712.1 or BC42_RS07010

100. anteisoheptadecanoyl-phosphatidate cytidylyltransferase, EC 2.7.7.41
   CTP + H+ + 1,2-dianteisoheptadecanoyl-sn-glycerol 3-phosphate (14-methyl-hexadecanoyl, anteiso-C17) => CDP-1,2-dianteisoheptadecanoylglycerol (14-methyl-hexadecanoyl, anteiso-C17) + Diphosphate  (cytosol)
   Genes: BC42_RS14995 or BC42_RS22150 or WP_000922446.1 or WP_000890958.1

101. anteisoheptadecanoyl-CDPdiacylglycerolsn-glycerol-3-phosphate 3-phosphatidyltransferase, EC 2.7.8.5
   CDP-1,2-dianteisoheptadecanoylglycerol (14-methyl-hexadecanoyl, anteiso-C17) + Glycerol 3-phosphate => CMP + H+ + Phosphatidylglycerophosphate (14-methyl-hexadecanoyl, anteiso-C17)  (cytosol)
   Genes: BC42_RS12405 or WP_001160187.1 or BC42_RS15000

102. anteisoheptadecanoyl-Phosphatidylglycerophosphate phosphohydrolase, EC 3.1.3.27
   H2O + Phosphatidylglycerophosphate (14-methyl-hexadecanoyl, anteiso-C17) => Phosphatidylglycerol (14-methyl-hexadecanoyl, anteiso-C17) + phosphate  (cytosol)
   Genes: (WP_000154043.1 or BC42_RS20750) or (WP_001256538.1 or BC42_RS15430)

103. anteisoheptadecanoyl-CDPdiacylglycerol-serine O-phosphatidyltransferase, EC 2.7.8.8
   CDP-1,2-dianteisoheptadecanoylglycerol (14-methyl-hexadecanoyl, anteiso-C17) + L-serine => CMP + H+ + Phosphatidylserine (14-methyl-hexadecanoyl, anteiso-C17)  (cytosol)
   Genes: BC42_RS08685

104. anteisoheptadecanoyl-phosphatidylserine decarboxylase, EC 4.1.1.65
   H+ + Phosphatidylserine (14-methyl-hexadecanoyl, anteiso-C17) => CO2 + Phosphatidylethanolamine (14-methyl-hexadecanoyl, anteiso-C17)  (cytosol)
   Genes: BC42_RS01175